One subsystem of 2676754.3 (emmamglass/bacterialvaginosis_interactions), a genome-scale metabolic model of Bifidobacteriaceae bacterium NR002: 12 reactions and 10 genes.
The model file names no subsystems; reactions are grouped by the subsystem or pathway that their identifiers have in BiGG, VMH, KEGG or MetaCyc, so a group may be only a fragment of its pathway.
Gene identifiers with a prefix, such as bac:BamMC406_5161, appear to be sequence matches in KEGG and can belong to other species.

1. rxn05124, EC 1.4.3.-, 1.4.3.M3
   O2 + gamma-L-Glutamylputrescine + H2O → gamma-glutamyl-gamma-butyraldehyde + NH3 + H2O2  (cytosol)
   Genes: bac:BamMC406_5161

2. HPROa, EC 1.5.1.2
   trans-4-Hydroxy-L-proline + NAD ⇌ 3-Hydroxy-L-1-pyrroline-5-carboxylate + NADH + 2 H+  (cytosol)
   Genes: gva:HMPREF0424_0647

3. L-hydroxyproline dehydrogenase (NADP), EC 1.5.1.2
   NADP + trans-4-Hydroxy-L-proline ⇌ NADPH + 2 H+ + 3-Hydroxy-L-1-pyrroline-5-carboxylate  (cytosol)
   Genes: gva:HMPREF0424_0647

4. L-erythro-4-Hydroxyglutamate:2-oxoglutarate aminotransferase, EC 2.6.1.1, 2.6.1.23
   2-Oxoglutarate + (2S,4R)-2-amino-4-hydroxypentanedioate ⇌ (2R)-2-hydroxy-4-oxopentanedioate + L-Glutamate  (cytosol)
   Genes: gva:HMPREF0424_1220

5. ATP-L-glutamate 5-phosphotransferase, EC 2.7.2.11
   ATP + L-Glutamate ⇌ ADP + L-Glutamyl 5-phosphate  (cytosol)
   Genes: gva:HMPREF0424_1221

6. Glutamate-5-Semialdehyde Dehydrogenase, Glyoxysome, EC 1.2.1.41
   L-Glutamyl 5-phosphate + NADPH + H+ → L-Glutamate5-semialdehyde + NADP + Phosphate  (cytosol)
   Genes: gva:HMPREF0424_1018

7. L-Ornithine Ammonia-Lyase (Cyclizing; L-Proline-Forming), EC 4.3.1.12
   Ornithine → L-Proline + NH3  (cytosol)
   Genes: car:cauri_1343

8. 1-pyrroline-5-carboxylate reductase, EC 1.5.1.2
   L-Proline + NADP ⇌ 1-Pyrroline-5-carboxylate + NADPH + 2 H+  (cytosol)
   Genes: gva:HMPREF0424_0647

9. 1-pyrroline-5-carboxylate reductase, EC 1.5.1.2
   NAD + L-Proline ⇌ NADH + 2 H+ + 1-Pyrroline-5-carboxylate  (cytosol)
   Genes: gva:HMPREF0424_0647

10. Proline Racemase, EC 5.1.1.4
   L-Proline → D-Proline  (cytosol)
   Genes: hdi:HDIA_0807

11. Acetyl-Coa:Putrescine N-Acetyltransferase, EC 2.3.1.57
   Putrescine + Acetyl-CoA → N-Acetylputrescine + CoA + H+  (cytosol)
   Genes: wcf:C6P13_05560

12. 4-Guanidinobutanamide amidohydrolase, EC 3.5.1.4
   4-Guanidinobutanamide + H2O → 4-Guanidinobutanoate + NH3  (cytosol)
   Genes: lagg:B0E33_10030 or vei:Veis_0353

Subsystem: Arginine and proline metabolism